One subsystem of Oscillatoria_formosa_PCC_6407_net_KBase_model (jackmeersman/ComputationalBiologyResearch), a genome-scale metabolic model of Kamptonema formosum PCC 6407: 5 reactions and 5 genes.
The model file names no subsystems; reactions are grouped by the subsystem or pathway that their identifiers have in BiGG, VMH, KEGG or MetaCyc, so a group may be only a fragment of its pathway.

reaction | equation | compartment | EC | gene rule | PMID
acetaldehyde:NAD+ oxidoreductase (CoA-acetylating) | NAD + CoA + Acetaldehyde ⇌ NADH + Acetyl-CoA + H+ | cytosol_0 | 1.2.1.10 | kb|g.32187.CDS.4170 | -
L phenylalanine carboxy lyase phenylethylamine forming | L-Phenylalanine + H+ → CO2 + Phenethylamine | cytosol_0 | 4.1.1.28, 4.1.1.53 | kb|g.32187.CDS.4674 | -
L phenylalanine ammonia lyase trans cinnamate forming | L-Phenylalanine ⇌ NH3 + (E)-Cinnamate | cytosol_0 | 4.3.1.24, 4.3.1.25, 4.3.1.5 | kb|g.32187.CDS.3207 | -
L-Phenylalanine:2-oxoglutarate aminotransferase | 2-Oxoglutarate + L-Phenylalanine ⇌ L-Glutamate + Phenylpyruvate | cytosol_0 | 2.6.1.1, 2.6.1.5, 2.6.1.57 | kb|g.32187.CDS.3269 | -
Phenylpyruvate:oxygen oxidoreductase (hydroxylating,decarboxylating) | O2 + Phenylpyruvate → CO2 + 2-Hydroxyphenylacetate | cytosol_0 | 1.13.11.27 | ((kb|g.32187.CDS.5779)) or ((kb|g.32187.CDS.5779)) | -

Subsystem: Phenylalanine metabolism